A KEGG organism pathway
Organism: Psychrobacillus sp. L3 (Prokaryotes > Bacteria > Bacilli > Psychrobacillus)
Genes are placed on KEGG's reference pathway by orthology. The organism may not use every step.
Only part of this genome's gene assignments is listed here.

[Reactions]
Ammonia => L-Glutamine. ATP + L-Glutamate + Ammonia <=> ADP + Orthophosphate + L-Glutamine (R00253, EC 6.3.1.2). Catalysed by glutamine synthetase: glnA (ACEPXD_06970).
Urea => Ammonia + HCO3-. Urea + 2 H2O <=> HCO3- + 2 Ammonia (R13420, EC 3.5.1.5). Catalysed by urease subunit alpha: ureC (ACEPXD_16800).

The pathway described above: Arginine biosynthesis - Psychrobacillus sp. L3
KEGG pathway psyl00220
Class: Metabolism > Amino acid metabolism
